Exchange and demand reactions in an organism or community that the file does not name
Subsystem of Model Exported from COBRA Toolbox (pwendering/COMMIT), a genome-scale metabolic model of an organism or community that the file does not name. It holds 88 reactions.

Boundary reactions, cytosol, leaves the system: Biomass.

Boundary reactions, extracellular space, both ways: H2O; PPi; D-Glucose; Mn2+; Zinc; Cu2+; Calcium; Sulfur; Chloride; Co2+; Potassium; Magnesium; Fe2+; Sulfate.

Boundary reactions, extracellular space, leaves the system: Sulfite; MNXM10881; L-Proline; MNXM1154; MNXM1213; MNXM12; CO2; MNXM1499; Uracil; Ammonium; Thiamin; MNXM1617; Propionate (n-C3:0); MNXM162924; Hexanoate (n-C6:0); Maltose; Adenine; MNXM1705; MNXM17; D-Mannose; H2; Fe3+; MNXM1984; TRHL; L-Valine; H+; MNXM222; MNXM233; MNXM23; MNXM254; Succinate; MNXM26; MNXM2813; Ethanol; MNXM316; MNXM3329; MNXM3483; MNXM366; MNXM374; O-Phospho-L-serine; D-Galactose; Formate; MNXM429; D-Glyceraldehyde; MNXM440; MNXM458; MNXM46; MNXM486; MNXM493; MNXM506; MNXM5311; MNXM55158; 2-Dehydro-D-gluconate; Sulfate; Bicarbonate; Maltotriose; L-Fucose; Glycerol 3-phosphate; MNXM69; MNXM74; Acetaldehyde; MNXM770; MNXM77; Trehalose; L-Glutamate; Hydrogen sulfide; MNXM89588; MNXM901; Fumarate; Phosphate; Fe2+; Sucrose; O2.